Metabolic pathways - Solanum pennellii (part 10 of 14)
KEGG pathway spen01100
Organism: Solanum pennellii (Eukaryotes > Plants > Eudicots > Nightshade family)
The steps and any description are KEGG's general ones. This genome's genes are matched to them by orthology.

## Further reactions
  Guanine <=> GMP. GMP + Diphosphate <=> Guanine + 5-Phospho-alpha-D-ribose 1-diphosphate (R01229, EC 2.4.2.8). Catalysed by hypoxanthine phosphoribosyltransferase: 107016083.
  Guanosine <=> Xanthosine. Guanosine + H2O <=> Xanthosine + Ammonia (R02145, EC 3.5.4.15). Catalysed by guanosine deaminase: 107031269.
  Xanthine <=> Xanthosine 5'-phosphate. Xanthosine 5'-phosphate + Diphosphate <=> Xanthine + 5-Phospho-alpha-D-ribose 1-diphosphate (R02142, EC 2.4.2.8). Catalysed by hypoxanthine phosphoribosyltransferase: 107016083.
  Xanthosine 5'-phosphate <=> Xanthosine. Xanthosine 5'-phosphate + H2O <=> Xanthosine + Orthophosphate (R02719, EC 3.1.3.5). Catalysed by 5'/3'-nucleotidase: 107015123, 107021838, 107022577, 107023071, 107029256.
  1,7-Dimethylxanthine <=> 1,7-Dimethyluric acid. 1,7-Dimethylxanthine + Oxygen + H2O <=> 1,7-Dimethyluric acid + Hydrogen peroxide (R07977, EC 1.17.3.2). Catalysed by xanthine dehydrogenase/oxidase: 107004608, 107005062.
  dGTP <=> dGMP. dGTP + H2O <=> dGMP + Diphosphate (R01855, EC 3.6.1.-). Catalysed by XTP/dITP diphosphohydrolase: 107031118.
  Deoxyguanosine <=> dGMP. dGMP + H2O <=> Deoxyguanosine + Orthophosphate (R01968, EC 3.1.3.5, 3.1.3.89). Catalysed by 5'/3'-nucleotidase: 107015123, 107021838, 107022577, 107023071, 107029256; 5'-deoxynucleotidase: 107018743, 107024151.
  Dihydrofolate <=> Folate. Dihydrofolate + NAD+ <=> Folate + NADH + H+ (R02235, EC 1.5.1.3). Catalysed by dihydrofolate reductase / thymidylate synthase: 107008381.
  Folate <=> Tetrahydrofolate. Tetrahydrofolate + 2 NAD+ <=> Folate + 2 NADH + 2 H+ (R00937, EC 1.5.1.3). Catalysed by dihydrofolate reductase / thymidylate synthase: 107008381.
  Tetrahydrofolate <=> 10-Formyltetrahydrofolate. 10-Formyltetrahydrofolate + H2O <=> Formate + Tetrahydrofolate (R00944, EC 3.5.1.10). Catalysed by formyltetrahydrofolate deformylase: 107023666, 107026897.
  Folinic acid <=> 5,10-Methenyltetrahydrofolate. ATP + Folinic acid + H+ <=> ADP + Orthophosphate + 5,10-Methenyltetrahydrofolate (R02301, EC 6.3.3.2). Catalysed by 5-formyltetrahydrofolate cyclo-ligase: 107015406, 107015852.
  Tetrahydrofolate <=> 10-Formyltetrahydrofolate. L-Methionyl-tRNA + 10-Formyltetrahydrofolate <=> Tetrahydrofolate + N-Formylmethionyl-tRNA (R03940, EC 2.1.2.9). Catalysed by methionyl-tRNA formyltransferase: 107008809.
  Tetrahydrofolate <=> 5,10-Methenyltetrahydrofolate. 5'-Phosphoribosylglycinamide + 5,10-Methenyltetrahydrofolate + H2O <=> 5'-Phosphoribosyl-N-formylglycinamide + Tetrahydrofolate (R04326, EC 2.1.2.2). Catalysed by phosphoribosylglycinamide formyltransferase: 107003188.
  Folate <=> Tetrahydrofolate. Tetrahydrofolate + 2 NADP+ <=> Folate + 2 NADPH + 2 H+ (R00940, EC 1.5.1.3). Catalysed by dihydrofolate reductase / thymidylate synthase: 107008381.
  Dihydrofolate <=> Folate. Dihydrofolate + NADP+ <=> Folate + NADPH + H+ (R02236, EC 1.5.1.3). Catalysed by dihydrofolate reductase / thymidylate synthase: 107008381.
  Methanethiol <=> Hydrogen sulfide. Methanethiol + Oxygen + H2O <=> Hydrogen sulfide + Formaldehyde + Hydrogen peroxide (R01851, EC 1.8.3.4). Catalysed by methanethiol oxidase: 107031113.
  Thiosulfate <=> Sulfite. Thiosulfate + Cyanide ion <=> Sulfite + Thiocyanate (R01931, EC 2.8.1.1). Catalysed by thiosulfate/3-mercaptopyruvate sulfurtransferase: 107011757, 107026197.
  Sulfate <=> Adenylyl sulfate. ADP + Sulfate <=> Orthophosphate + Adenylyl sulfate (R00530, EC 2.7.7.5). Catalysed by sulfate adenylyltransferase (ADP) / adenylylsulfatase: 107027177.
  ADP <=> AMP. ADP + H2O <=> AMP + Orthophosphate (R00122, EC 3.6.1.5). Catalysed by apyrase: 107020755; apyrase: 107007410, 107008956, 107010762, 107028796, 107030775.
  AMP <=> Adenosine. ATP + Adenosine <=> ADP + AMP (R00185, EC 2.7.1.20). Catalysed by adenosine kinase: 107002581, 107029244.
  AMP <=> Adenine. AMP + Diphosphate <=> Adenine + 5-Phospho-alpha-D-ribose 1-diphosphate (R00190, EC 2.4.2.7). Catalysed by adenine phosphoribosyltransferase: 107018022, 107026958.
  ATP <=> AMP. ATP + H2O <=> AMP + Diphosphate (R00087, EC 3.6.1.9). Catalysed by ectonucleotide pyrophosphatase/phosphodiesterase family member 1/3: 107024026.
  dATP <=> dADP. dATP + Pyruvate <=> dADP + Phosphoenolpyruvate (R01138, EC 2.7.1.40). Catalysed by pyruvate kinase: 107002489, 107004573, 107008234, 107008384, 107014535, 107017677, 107023138, 107026752, 107029266, 107031147.
  dADP <=> dAMP. ATP + dAMP <=> ADP + dADP (R01547, EC 2.7.4.3). Catalysed by adenylate kinase: 107004912, 107007230, 107011339, 107014451, 107014582, 107018108, 107018682, 107023112, 107031645; adenylate kinase: 107003239, 107022744.
  dAMP <=> Deoxyadenosine. dAMP + H2O <=> Deoxyadenosine + Orthophosphate (R02088, EC 3.1.3.5, 3.1.3.89). Catalysed by 5'/3'-nucleotidase: 107015123, 107021838, 107022577, 107023071, 107029256; 5'-deoxynucleotidase: 107018743, 107024151.
  Sulfate <=> Adenylyl sulfate. Adenylyl sulfate + H2O <=> AMP + Sulfate (R00531, EC 3.6.2.1). Catalysed by sulfate adenylyltransferase (ADP) / adenylylsulfatase: 107027177.
  Sulfite <=> Sulfate. Sulfite + Oxygen + H2O <=> Sulfate + Hydrogen peroxide (R00533, EC 1.8.3.1). Catalysed by sulfite oxidase: 107010919.
  S-Sulfanylglutathione <=> Sulfite. S-Sulfanylglutathione + Oxygen + H2O <=> Glutathione + Sulfite (R08678, EC 1.13.11.18). Catalysed by sulfur dioxygenase: 107005965, 107025358.
  L-Methionine <=> Methanethiol. L-Methionine + H2O <=> Methanethiol + Ammonia + 2-Oxobutanoate (R00654, EC 4.4.1.11). Catalysed by methionine-gamma-lyase: 107028083, 107028327.
  L-Methionine <=> 4-Methylthio-2-oxobutanoic acid. L-Methionine + Indolepyruvate <=> 4-Methylthio-2-oxobutanoic acid + L-Tryptophan (R12055, EC 2.6.1.-). Catalysed by aromatic aminotransferase: 107014941.
  Phytyl diphosphate <=> Geranylgeranyl diphosphate. Geranylgeranyl diphosphate + 3 H+ + 3 NADPH <=> Phytyl diphosphate + 3 NADP+ (R02063, EC 1.3.1.83). Catalysed by geranylgeranyl diphosphate/geranylgeranyl-bacteriochlorophyllide a reductase: 107012756, 107014180.
  1-(5'-Phosphoribosyl)-5-amino-4-imidazolecarboxamide <=> 5-Amino-4-imidazolecarboxyamide. 1-(5'-Phosphoribosyl)-5-amino-4-imidazolecarboxamide + Diphosphate <=> 5-Amino-4-imidazolecarboxyamide + 5-Phospho-alpha-D-ribose 1-diphosphate (R04378, EC 2.4.2.7). Catalysed by adenine phosphoribosyltransferase: 107018022, 107026958.
  IMP <=> Hypoxanthine. IMP + Diphosphate <=> Hypoxanthine + 5-Phospho-alpha-D-ribose 1-diphosphate (R01132, EC 2.4.2.8). Catalysed by hypoxanthine phosphoribosyltransferase: 107016083.
  Dimethylallyl diphosphate <=> tRNA containing 6-isopentenyladenosine. Dimethylallyl diphosphate + tRNA adenine <=> Diphosphate + tRNA containing 6-isopentenyladenosine (R01122, EC 2.5.1.75). Catalysed by tRNA dimethylallyltransferase: 107003267, 107005183.
  Dimethylallyl diphosphate <=> Isopentenyladenosine-5'-triphosphate. Dimethylallyl diphosphate + ATP <=> Isopentenyladenosine-5'-triphosphate + Diphosphate (R08051, EC 2.5.1.112). Catalysed by adenylate dimethylallyltransferase (cytokinin synthase): 107003647, 107003648, 107003649, 107003650, 107003681, 107003683, 107003716, 107003973, 107003974, 107003978, 107003981, 107003992, 107013666, 107017324, 107020035, 107027700, 107027702, 107029782, 114073888, 114074767, 114074769.
  Isopentenyladenosine-5'-triphosphate <=> trans-Zeatin riboside triphosphate. Isopentenyladenosine-5'-triphosphate + [Reduced NADPH---hemoprotein reductase] + Oxygen <=> trans-Zeatin riboside triphosphate + [Oxidized NADPH---hemoprotein reductase] + H2O (R08053). Catalysed by cytokinin trans-hydroxylase: 107009621, 107010496.
  3-Methyl-2-oxobutanoic acid <=> [Dihydrolipoyllysine-residue (2-methylpropanoyl)transferase] S-(2-methylpropanoyl)dihydrolipoyllysine. 3-Methyl-2-oxobutanoic acid + Enzyme N6-(lipoyl)lysine <=> [Dihydrolipoyllysine-residue (2-methylpropanoyl)transferase] S-(2-methylpropanoyl)dihydrolipoyllysine + CO2 (R01701, EC 1.2.4.4). Catalysed by 2-oxoisovalerate dehydrogenase E1 component subunit alpha: 107018340, 107020571, 107021536, 107022766; 2-oxoisovalerate dehydrogenase E1 component subunit beta: 107008312.
  2-Oxobutanoate <=> 2-(alpha-Hydroxypropyl)thiamine diphosphate. 2-Oxobutanoate + Thiamin diphosphate <=> 2-(alpha-Hydroxypropyl)thiamine diphosphate + CO2 (R10996, EC 1.2.4.4). Catalysed by 2-oxoisovalerate dehydrogenase E1 component subunit alpha: 107018340, 107020571, 107021536, 107022766; 2-oxoisovalerate dehydrogenase E1 component subunit beta: 107008312.
  2-(alpha-Hydroxypropyl)thiamine diphosphate <=> Enzyme N6-(S-propyldihydrolipoyl)lysine. 2-(alpha-Hydroxypropyl)thiamine diphosphate + Enzyme N6-(lipoyl)lysine <=> Enzyme N6-(S-propyldihydrolipoyl)lysine + Thiamin diphosphate (R10997, EC 1.2.4.4). Catalysed by 2-oxoisovalerate dehydrogenase E1 component subunit alpha: 107018340, 107020571, 107021536, 107022766; 2-oxoisovalerate dehydrogenase E1 component subunit beta: 107008312.
  (S)-3-Methyl-2-oxopentanoic acid <=> [Dihydrolipoyllysine-residue (2-methylpropanoyl)transferase] S-(2-methylbutanoyl)dihydrolipoyllysine. (S)-3-Methyl-2-oxopentanoic acid + Enzyme N6-(lipoyl)lysine <=> [Dihydrolipoyllysine-residue (2-methylpropanoyl)transferase] S-(2-methylbutanoyl)dihydrolipoyllysine + CO2 (R04225, EC 1.2.4.4). Catalysed by 2-oxoisovalerate dehydrogenase E1 component subunit alpha: 107018340, 107020571, 107021536, 107022766; 2-oxoisovalerate dehydrogenase E1 component subunit beta: 107008312.
  (S)-2-Methylbutanoyl-CoA <=> [Dihydrolipoyllysine-residue (2-methylpropanoyl)transferase] S-(2-methylbutanoyl)dihydrolipoyllysine. (S)-2-Methylbutanoyl-CoA + Enzyme N6-(dihydrolipoyl)lysine <=> CoA + [Dihydrolipoyllysine-residue (2-methylpropanoyl)transferase] S-(2-methylbutanoyl)dihydrolipoyllysine (R03174, EC 2.3.1.168). Catalysed by 2-oxoisovalerate dehydrogenase E2 component (dihydrolipoyl transacylase): 107008310.
  alpha-D-Glucose <=> D-Fructose (R00878, EC 5.3.1.5). Catalysed by xylose isomerase: 107026431.
  D-Fructose <=> D-Fructose 6-phosphate. ATP + D-Fructose <=> ADP + D-Fructose 6-phosphate (R00760, EC 2.7.1.1, 2.7.1.4). Catalysed by hexokinase: 107003275, 107007676, 107009599, 107014676, 107018433, 107021200; fructokinase: 107004146, 107011487, 107012583, 107023080, 107032526.
  D-Fructose 1-phosphate <=> Glycerone phosphate. D-Fructose 1-phosphate <=> Glycerone phosphate + D-Glyceraldehyde (R02568, EC 4.1.2.13). Catalysed by fructose-bisphosphate aldolase, class I: 107001184, 107002377, 107010809, 107011094, 107020378, 107025910, 107031254.
  alpha-D-Glucose <=> beta-D-Glucose (R01602, EC 5.1.3.3). Catalysed by aldose 1-epimerase: 107008723, 107008724, 107008725, 107008977, 107009249, 107012201, 107012293, 107027100.
  beta-D-Glucose <=> beta-D-Glucose 6-phosphate. ATP + beta-D-Glucose <=> ADP + beta-D-Glucose 6-phosphate (R01600, EC 2.7.1.1). Catalysed by hexokinase: 107003275, 107007676, 107009599, 107014676, 107018433, 107021200.
  CTP <=> CMP. CTP + H2O <=> CMP + Diphosphate (R00515, EC 3.6.1.9). Catalysed by ectonucleotide pyrophosphatase/phosphodiesterase family member 1/3: 107024026.
  CMP <=> Cytidine. CMP + H2O <=> Cytidine + Orthophosphate (R00511, EC 3.1.3.5, 3.1.3.91). Catalysed by 5'/3'-nucleotidase: 107015123, 107021838, 107022577, 107023071, 107029256; 7-methylguanosine nucleotidase: 107003198.
  Cytidine <=> Uridine. Cytidine + H2O <=> Uridine + Ammonia (R01878, EC 3.5.4.5). Catalysed by cytidine deaminase: 107024081.
  Uridine <=> Uracil. Uridine + H2O <=> Uracil + D-Ribose (R01080, EC 3.2.2.3). Catalysed by uridine nucleosidase: 107007587, 107031409.
  Malonate <=> Malonyl-CoA. ATP + Malonate + CoA <=> AMP + Diphosphate + Malonyl-CoA (R12300, EC 6.2.1.76, 6.2.1.-). Catalysed by malonyl-CoA/methylmalonyl-CoA synthetase: 107007252.
  Uracil <=> Pseudouridine 5'-phosphate. Uracil + D-Ribose 5-phosphate <=> Pseudouridine 5'-phosphate + H2O (R01055, EC 4.2.1.70). Catalysed by pseudouridylate synthase: 107003055.
  CMP <=> Cytidine. ATP + Cytidine <=> ADP + CMP (R00513, EC 2.7.1.48). Catalysed by uridine kinase: 107002394, 107010526, 107015127, 107017173, 107018708, 107023790, 107025908.
  CMP <=> Cytidine. UTP + Cytidine <=> UDP + CMP (R00516). Catalysed by uridine kinase: 107002394, 107010526, 107015127, 107017173, 107018708, 107023790, 107025908.
  CMP <=> Cytidine. GTP + Cytidine <=> GDP + CMP (R00517, EC 2.7.1.48). Catalysed by uridine kinase: 107002394, 107010526, 107015127, 107017173, 107018708, 107023790, 107025908.
  CMP <=> Cytidine. dATP + Cytidine <=> dADP + CMP (R01548). Catalysed by uridine kinase: 107002394, 107010526, 107015127, 107017173, 107018708, 107023790, 107025908.
  CMP <=> Cytidine. dGTP + Cytidine <=> dGDP + CMP (R02091). Catalysed by uridine kinase: 107002394, 107010526, 107015127, 107017173, 107018708, 107023790, 107025908.
  CMP <=> Cytidine. dCTP + Cytidine <=> dCDP + CMP (R02371). Catalysed by uridine kinase: 107002394, 107010526, 107015127, 107017173, 107018708, 107023790, 107025908.
  CMP <=> Cytidine. dUTP + Cytidine <=> dUDP + CMP (R02372). Catalysed by uridine kinase: 107002394, 107010526, 107015127, 107017173, 107018708, 107023790, 107025908.
  CTP <=> CDP. CTP + H2O <=> CDP + Orthophosphate (R00569, EC 3.6.1.5). Catalysed by apyrase: 107020755; apyrase: 107007410, 107008956, 107010762, 107028796, 107030775.
  CDP <=> CMP. ATP + CMP <=> ADP + CDP (R00512, EC 2.7.4.14). Catalysed by UMP-CMP kinase: 107008008, 107012375, 107027213.
  CDP <=> CMP. CDP + H2O <=> CMP + Orthophosphate (R00514, EC 3.6.1.5). Catalysed by apyrase: 107020755; apyrase: 107007410, 107008956, 107010762, 107028796, 107030775.
  dCTP <=> dCMP. dCTP + H2O <=> dCMP + Diphosphate (R01668, EC 3.6.1.12). Catalysed by dCTP diphosphatase: 107022715, 107022856, 107030584, 107030710.
  UTP <=> UDP. UTP + H2O <=> UDP + Orthophosphate (R00159, EC 3.6.1.5). Catalysed by apyrase: 107020755; apyrase: 107007410, 107008956, 107010762, 107028796, 107030775.
  dUDP <=> dUMP. ATP + dUMP <=> ADP + dUDP (R02098, EC 2.7.4.9). Catalysed by dTMP kinase: 107024339.
  dUMP <=> dCMP. dCMP + H2O <=> dUMP + Ammonia (R01663, EC 3.5.4.12). Catalysed by dCMP deaminase: 107015194.
  Cadaverine <=> 5-Aminopentanal. Cadaverine + H2O + Oxygen <=> 5-Aminopentanal + Ammonia + Hydrogen peroxide (R06740, EC 1.4.3.21). Catalysed by primary-amine oxidase: 107012994, 107020357, 107022669, 107027112, 107028398, 107030474, 107030611.
  L-Pipecolate <=> Delta1-Piperideine-2-carboxylate. L-Pipecolate + NAD+ <=> Delta1-Piperideine-2-carboxylate + NADH + H+ (R02201, EC 1.5.1.1). Catalysed by 1-piperideine-2-carboxylate/1-pyrroline-2-carboxylate reductase [NAD(P)H]: 107021100.
  (S)-2,3,4,5-Tetrahydropyridine-2-carboxylate <=> L-Pipecolate. L-Pipecolate + Oxygen <=> (S)-2,3,4,5-Tetrahydropyridine-2-carboxylate + Hydrogen peroxide (R02204, EC 1.5.3.7). Catalysed by sarcosine oxidase / L-pipecolate oxidase: 107026843.
  L-Serine <=> D-Serine (R00589, EC 5.1.1.18). Catalysed by serine racemase: 107028643, 107028645, 107028646.
  L-Serine <=> 5,10-Methylenetetrahydromethanopterin. L-Serine + 5,6,7,8-Tetrahydromethanopterin <=> 5,10-Methylenetetrahydromethanopterin + Glycine + H2O (R09099, EC 2.1.2.1). Catalysed by glycine hydroxymethyltransferase: 107007366, 107007701, 107007833, 107010969, 107020327, 107028019.
  Chitin <=> N-Acetyl-D-glucosamine. Chitin + H2O <=> N-Acetyl-D-glucosamine + Chitin (R01206, EC 3.2.1.14). Catalysed by chitinase: 107003191, 107012248, 107016292, 107020298, 107021800, 107024565, 107024651, 107024706, 114075641; basic endochitinase B: 107001553, 107001702, 107002339, 107002341, 107008831, 107010447, 107011490, 114074301.
  Chitin <=> Chitobiose. Chitin + H2O <=> Chitobiose + Chitin (R02334, EC 3.2.1.14). Catalysed by chitinase: 107003191, 107012248, 107016292, 107020298, 107021800, 107024565, 107024651, 107024706, 114075641; basic endochitinase B: 107001553, 107001702, 107002339, 107002341, 107008831, 107010447, 107011490, 114074301.
  Chitobiose <=> N-Acetyl-D-glucosamine. Chitobiose + H2O <=> 2 N-Acetyl-D-glucosamine (R00022, EC 3.2.1.52). Catalysed by hexosaminidase: 107005002, 107014656, 107020636.
  Uroporphyrinogen I <=> Coproporphyrinogen I. Uroporphyrinogen I <=> Coproporphyrinogen I + 4 CO2 (R04972, EC 4.1.1.37). Catalysed by uroporphyrinogen decarboxylase: 107002446, 107023191.
  Protoporphyrin <=> Magnesium protoporphyrin. ATP + Protoporphyrin + Magnesium cation + H2O <=> ADP + Orthophosphate + Magnesium protoporphyrin + 2 H+ (R03877, EC 6.6.1.1). Catalysed by magnesium chelatase subunit H: 107017092; magnesium chelatase subunit D: 107017734; magnesium chelatase subunit I: 107002213.
  Magnesium protoporphyrin <=> Magnesium protoporphyrin monomethyl ester. S-Adenosyl-L-methionine + Magnesium protoporphyrin <=> S-Adenosyl-L-homocysteine + Magnesium protoporphyrin monomethyl ester (R04237, EC 2.1.1.11). Catalysed by magnesium-protoporphyrin O-methyltransferase: 107014748.
  Links NADPH + Magnesium protoporphyrin monomethyl ester and NADP+ + Divinylprotochlorophyllide. Magnesium protoporphyrin monomethyl ester + 3 NADPH + 3 H+ + 3 Oxygen <=> Divinylprotochlorophyllide + 3 NADP+ + 5 H2O (R10068, EC 1.14.13.81). Catalysed by magnesium-protoporphyrin IX monomethyl ester (oxidative) cyclase: 107002129.
  Protochlorophyllide <=> Chlorophyllide. Chlorophyllide + NADP+ <=> Protochlorophyllide + NADPH + H+ (R03845, EC 1.3.1.33). Catalysed by protochlorophyllide reductase: 107002266, 107007153, 107025879.
  Chlorophyllide <=> Chlorophyll a. Chlorophyll a + H2O <=> Chlorophyllide + Phytol (R05618, EC 3.1.1.14). Catalysed by chlorophyllase: 107005311, 107021195, 107030576.
  Chlorophyllide <=> Chlorophyll a. Chlorophyllide + Phytyl diphosphate <=> Chlorophyll a + Diphosphate (R06284, EC 2.5.1.62). Catalysed by chlorophyll/bacteriochlorophyll a synthase: 107031547.
  Chlorophyllide <=> 7(1)-Hydroxychlorophyllide a. Chlorophyllide + Oxygen + NADPH + H+ <=> 7(1)-Hydroxychlorophyllide a + H2O + NADP+ (R08203, EC 1.14.13.122). Catalysed by chlorophyllide a oxygenase: 107004538, 107023313.
  7(1)-Hydroxychlorophyllide a <=> Chlorophyllide b. 7(1)-Hydroxychlorophyllide a + Oxygen + NADPH + H+ <=> Chlorophyllide b + 2 H2O + NADP+ (R08204, EC 1.14.13.122). Catalysed by chlorophyllide a oxygenase: 107004538, 107023313.
  7(1)-Hydroxychlorophyllide a <=> Chlorophyllide b. 7(1)-Hydroxychlorophyllide a + NAD+ <=> Chlorophyllide b + NADH + H+ (R08914, EC 1.1.1.294). Catalysed by chlorophyll(ide) b reductase: 107020324, 107026113.
  7(1)-Hydroxychlorophyllide a <=> Chlorophyllide b. 7(1)-Hydroxychlorophyllide a + NADP+ <=> Chlorophyllide b + NADPH + H+ (R08915, EC 1.1.1.294). Catalysed by chlorophyll(ide) b reductase: 107020324, 107026113.
  Divinylprotochlorophyllide <=> Protochlorophyllide. Divinylprotochlorophyllide + NADPH + H+ <=> Protochlorophyllide + NADP+ (R06896, EC 1.3.1.75). Catalysed by divinyl chlorophyllide a 8-vinyl-reductase: 107007940.
  Heme <=> Heme O. Heme + H2O + trans,trans-Farnesyl diphosphate <=> Heme O + Diphosphate (R07411, EC 2.5.1.141). Catalysed by heme o synthase: 107008238.
  Heme O <=> Heme A. Heme O + H2O + 2 Acceptor <=> Heme A + 2 Reduced acceptor (R07412, EC 1.17.99.9). Catalysed by heme a synthase: 107003247.
  Heme <=> Biliverdin. Heme + 6 Reduced ferredoxin + 3 Oxygen + 6 H+ <=> Biliverdin + Fe2+ + CO + 6 Oxidized ferredoxin + 3 H2O (R11579, EC 1.14.15.20). Catalysed by heme oxygenase (biliverdin-producing, ferredoxin): 107007395.
  L-Proline <=> 1-Pyrroline-2-carboxylate. L-Proline + NAD+ <=> 1-Pyrroline-2-carboxylate + NADH + H+ (R01246, EC 1.5.1.1). Catalysed by 1-piperideine-2-carboxylate/1-pyrroline-2-carboxylate reductase [NAD(P)H]: 107021100.
  L-Proline <=> 1-Pyrroline-2-carboxylate. L-Proline + NADP+ <=> 1-Pyrroline-2-carboxylate + NADPH + H+ (R01249, EC 1.5.1.1). Catalysed by 1-piperideine-2-carboxylate/1-pyrroline-2-carboxylate reductase [NAD(P)H]: 107021100.
  L-Proline <=> Hydroxyproline. L-Proline + 2-Oxoglutarate + Oxygen <=> Hydroxyproline + Succinate + CO2 (R01252, EC 1.14.11.2). Catalysed by prolyl 4-hydroxylase: 107003112, 107006246, 107008857, 107008923, 107009121, 107009198, 107009270, 107012693, 107012828, 107018055, 107021637.
  Hydroxyproline <=> L-1-Pyrroline-3-hydroxy-5-carboxylate. Hydroxyproline + NAD+ <=> L-1-Pyrroline-3-hydroxy-5-carboxylate + NADH + H+ (R03291, EC 1.5.1.2). Catalysed by pyrroline-5-carboxylate reductase: 107008796.
  Hydroxyproline <=> L-1-Pyrroline-3-hydroxy-5-carboxylate. Hydroxyproline + NADP+ <=> L-1-Pyrroline-3-hydroxy-5-carboxylate + NADPH + H+ (R03293, EC 1.5.1.2). Catalysed by pyrroline-5-carboxylate reductase: 107008796.
  alpha-D-Ribose 1-phosphate <=> D-Ribose 5-phosphate (R01057, EC 5.4.2.2). Catalysed by phosphoglucomutase: 107014518, 107017833.
  UMP <=> UTP. UTP + H2O <=> UMP + Diphosphate (R00662, EC 3.6.1.9). Catalysed by ectonucleotide pyrophosphatase/phosphodiesterase family member 1/3: 107024026.
  UMP <=> Uridine. UMP + H2O <=> Uridine + Orthophosphate (R00963, EC 3.1.3.5). Catalysed by 5'/3'-nucleotidase: 107015123, 107021838, 107022577, 107023071, 107029256.
  UMP <=> Uracil. UMP + Diphosphate <=> Uracil + 5-Phospho-alpha-D-ribose 1-diphosphate (R00966, EC 2.4.2.9). Catalysed by uracil phosphoribosyltransferase: 107031737.
  UMP <=> Uridine. UTP + Uridine <=> UDP + UMP (R00967). Catalysed by uridine kinase: 107002394, 107010526, 107015127, 107017173, 107018708, 107023790, 107025908.
  UMP <=> Uridine. GTP + Uridine <=> GDP + UMP (R00968, EC 2.7.1.48). Catalysed by uridine kinase: 107002394, 107010526, 107015127, 107017173, 107018708, 107023790, 107025908.
  UMP <=> Uridine. ITP + Uridine <=> IDP + UMP (R00970). Catalysed by uridine kinase: 107002394, 107010526, 107015127, 107017173, 107018708, 107023790, 107025908.
  UMP <=> Uridine. dGTP + Uridine <=> dGDP + UMP (R01880). Catalysed by uridine kinase: 107002394, 107010526, 107015127, 107017173, 107018708, 107023790, 107025908.
  UMP <=> Uridine. dTTP + Uridine <=> dTDP + UMP (R02097). Catalysed by uridine kinase: 107002394, 107010526, 107015127, 107017173, 107018708, 107023790, 107025908.
  UMP <=> Uridine. dCTP + Uridine <=> dCDP + UMP (R02327). Catalysed by uridine kinase: 107002394, 107010526, 107015127, 107017173, 107018708, 107023790, 107025908.
  UMP <=> Uridine. dUTP + Uridine <=> dUDP + UMP (R02332). Catalysed by uridine kinase: 107002394, 107010526, 107015127, 107017173, 107018708, 107023790, 107025908.
  Riboflavin <=> FMN. FMN + H2O <=> Riboflavin + Orthophosphate (R00548, EC 3.1.3.102, 3.1.3.2). Catalysed by tartrate-resistant acid phosphatase type 5: 107014486, 107015742, 107017129, 107021795; FMN hydrolase / 5-amino-6-(5-phospho-D-ribitylamino)uracil phosphatase: 107020533; riboflavin kinase / FMN hydrolase: 107011963, 107025832.
  FAD <=> FMN. FAD + H2O <=> AMP + FMN (R00160, EC 3.6.1.18, 3.6.1.9). Catalysed by ectonucleotide pyrophosphatase/phosphodiesterase family member 1/3: 107024026; ADP-ribose/FAD diphosphatase: 107014865.
  Thiamin diphosphate <=> Thiamin monophosphate. Thiamin diphosphate + H2O <=> Thiamin monophosphate + Orthophosphate (R00615, EC 3.6.1.15, 3.6.1.-). Catalysed by nucleoside-triphosphatase: 107012704; ribosome biogenesis GTPase / thiamine phosphate phosphatase: 107020933.
  Thiamin diphosphate <=> Thiamin triphosphate. Thiamin diphosphate + ADP <=> Thiamin triphosphate + AMP (R11319, EC 2.7.4.3). Catalysed by adenylate kinase: 107004912, 107007230, 107011339, 107014451, 107014582, 107018108, 107018682, 107023112, 107031645.
  1-Phosphatidyl-D-myo-inositol <=> Inositol 1-phosphate. 1-Phosphatidyl-D-myo-inositol + H2O <=> Inositol 1-phosphate + 1,2-Diacyl-sn-glycerol (R03332, EC 3.1.4.11, 3.1.4.3). Catalysed by phospholipase C: 107008090, 107012102, 107029460; phosphatidylinositol phospholipase C, delta: 107002343, 107012970, 107020453, 107021827, 107022350, 107023791, 114077587.
  Inositol 1-phosphate <=> myo-Inositol. Inositol 1-phosphate + H2O <=> myo-Inositol + Orthophosphate (R01185, EC 3.1.3.25). Catalysed by myo-inositol-1(or 4)-monophosphatase: 107011112; inositol-phosphate phosphatase / L-galactose 1-phosphate phosphatase: 107002996, 107014064, 107016217; inositol-phosphate phosphatase / L-galactose 1-phosphate phosphatase / histidinol-phosphatase: 107004365, 107025374.
  myo-Inositol + CDP-diacylglycerol <=> 1-Phosphatidyl-D-myo-inositol. CDP-diacylglycerol + myo-Inositol <=> CMP + 1-Phosphatidyl-D-myo-inositol (R01802, EC 2.7.8.11). Catalysed by CDP-diacylglycerol--inositol 3-phosphatidyltransferase: 107027011.
  1-Phosphatidyl-D-myo-inositol <=> 1-Phosphatidyl-1D-myo-inositol 3-phosphate. ATP + 1-Phosphatidyl-D-myo-inositol <=> ADP + 1-Phosphatidyl-1D-myo-inositol 3-phosphate (R03362, EC 2.7.1.137). Catalysed by phosphatidylinositol 3-kinase: 107018245.
  1-Phosphatidyl-D-myo-inositol <=> 1-Phosphatidyl-1D-myo-inositol 3-phosphate. 1-Phosphatidyl-1D-myo-inositol 3-phosphate + H2O <=> 1-Phosphatidyl-D-myo-inositol + Orthophosphate (R03363, EC 3.1.3.67). Catalysed by phosphatidylinositol-3,4,5-trisphosphate 3-phosphatase and dual-specificity protein phosphatase PTEN: 107004237, 107011991, 107013932.
  1-Phosphatidyl-D-myo-inositol <=> 1-Phosphatidyl-1D-myo-inositol 4-phosphate. 1-Phosphatidyl-1D-myo-inositol 4-phosphate + H2O <=> 1-Phosphatidyl-D-myo-inositol + Orthophosphate (R11680, EC 3.1.3.-). Catalysed by phosphatidylinositol 4-phosphatase: 107002691, 107008729, 107010233.
  (GlcN)1 (Ino(acyl)-P)1 (Man)4 (EtN)1 (P)1 <=> (GlcN)1 (Ino(acyl)-P)1 (Man)4 (EtN)2 (P)2. Phosphatidylethanolamine + G00140 <=> 1,2-Diacyl-sn-glycerol + G00141 (R05923, EC 2.7.-.-). Catalysed by GPI ethanolamine phosphate transferase 2/3 subunit F: 107005209, 107012671; GPI ethanolamine phosphate transferase 3 subunit O: 107026521.
  (GlcN)1 (Ino(acyl)-P)1 (Man)4 (EtN)2 (P)2 <=> (GlcN)1 (Ino(acyl)-P)1 (Man)4 (EtN)3 (P)3. Phosphatidylethanolamine + G00141 <=> 1,2-Diacyl-sn-glycerol + G00151 (R05924, EC 2.7.-.-). Catalysed by GPI ethanolamine phosphate transferase 2/3 subunit F: 107005209, 107012671; ethanolamine phosphate transferase 2 subunit G: 107002854.
  Menaquinone <=> Menaquinol. Menaquinone + H+ + NADH <=> Menaquinol + NAD+ (R02964, EC 1.6.5.2). Catalysed by NAD(P)H dehydrogenase (quinone): 107001691, 107007747, 107008480, 107008778, 107013108, 107014006, 107021561, 107032002.
  2-Polyprenyl-6-methoxyphenol <=> 2-Polyprenyl-6-methoxy-1,4-benzoquinone. 2-Polyprenyl-6-methoxyphenol + Oxygen <=> 2-Polyprenyl-6-methoxy-1,4-benzoquinone + H2O (R08773, EC 1.14.13.-). Catalysed by 4-hydroxy-3-polyprenylbenzoate 5-hydroxylase / 2-methoxy-6-polyprenylphenol 4-hydroxylase: 107030955.
  2-Polyprenyl-6-methoxy-1,4-benzoquinone <=> 2-Polyprenyl-3-methyl-6-methoxy-1,4-benzoquinone. 2-Polyprenyl-6-methoxy-1,4-benzoquinone + S-Adenosyl-L-methionine <=> 2-Polyprenyl-3-methyl-6-methoxy-1,4-benzoquinone + S-Adenosyl-L-homocysteine (R08774). Catalysed by 2-methoxy-6-polyprenyl-1,4-benzoquinol methylase: 107007849.
  L-Homocysteine <=> L-Methionine. S-Methyl-L-methionine + L-Homocysteine <=> 2 L-Methionine (R11063, EC 2.1.1.10). Catalysed by homocysteine S-methyltransferase: 107029752, 107031665.
  UDP-N-acetylmuramoyl-L-alanyl-D-glutamyl-6-carboxy-L-lysyl-D-alanyl-D-alanine <=> Undecaprenyl-diphospho-N-acetylmuramoyl-L-alanyl-D-glutamyl-meso-2,6-diaminopimeloyl-D-alanyl-D-alanine. UDP-N-acetylmuramoyl-L-alanyl-D-glutamyl-6-carboxy-L-lysyl-D-alanyl-D-alanine + di-trans,poly-cis-Undecaprenyl phosphate <=> UMP + Undecaprenyl-diphospho-N-acetylmuramoyl-L-alanyl-D-glutamyl-meso-2,6-diaminopimeloyl-D-alanyl-D-alanine (R05630, EC 2.7.8.13). Catalysed by phospho-N-acetylmuramoyl-pentapeptide-transferase: 107011498.
